Organism: Homo sapiens
Category: Metabolic

Summary:
A triglyceride (TG, triacylglycerol, TAG, or triacylglyceride) is an ester derived from glycerol and three fatty acids. Triglycerides are the main constituents of body fat in humans and other animals, as well as vegetable fat. They are also present in the blood to enable the bidirectional transference of adipose fat and blood glucose from the liver, and are a major component of human skin oils. (Wikipedia) De novo biosynthesis of triglycerides is also known as the phosphatidic acid pathway, and it is mainly associated with the liver and adipose tissue. All membrane-localized enzymes are coloured dark green in the image. First, dihydroxyacetone phosphate (or glycerone phosphate) from glycolysis is used by the cytosolic enzyme glycerol-3-phosphate dehydrogenase [NAD(+)] to synthesize sn-glycerol 3-phosphate. Second, the mitochondrial outer membrane enzyme glycerol-3-phosphate acyltransferase esterifies an acyl-group to the sn-1 position of sn-glycerol 3-phosphate to form 1-acyl-sn-glycerol 3-phosphate (lysophosphatidic acid or LPA). The next three steps are localized to the endoplasmic reticulum membrane. The enzyme 1-acyl-sn-glycerol-3-phosphate acyltransferase converts LPA into phosphatidic acid (1,2-diacyl-sn-glycerol 3-phosphate) by esterifying an acyl-group to the sn-2 position of the glycerol backbone. Next, magnesium-dependent phosphatidate phosphatase catalyzes the conversion of phosphatidic acid into diacylglycerol. Last, the enzyme diacylglycerol O-acyltransferase synthesizes triacylglycerol from diacylglycerol and a fatty acyl-CoA.

Reactions and transport:
1. NADH + Dihydroxyacetone phosphate + Hydrogen Ion => NAD + Glycerol 3-phosphate; catalysed by Glycerol-3-phosphate dehydrogenase [NAD(+)], cytoplasmic (GPD1)
2. Gondoyl-CoA + Glycerol 3-phosphate => Coenzyme A + LPA(20:1(11Z)/0:0); catalysed by Glycerol-3-phosphate acyltransferase 1, mitochondrial (GPAM)
3. Eicosapentaenoyl-CoA + LPA(20:1(11Z)/0:0) => Coenzyme A + PA(20:1(11Z)/20:5(5Z,8Z,11Z,14Z,17Z)); catalysed by 1-acyl-sn-glycerol-3-phosphate acyltransferase alpha (AGPAT1)
4. Water + PA(20:1(11Z)/20:5(5Z,8Z,11Z,14Z,17Z)) => DG(20:1(11Z)/20:5(5Z,8Z,11Z,14Z,17Z)/0:0) + Phosphate; catalysed by Phosphatidate phosphatase LPIN1 (LPIN1)
5. DG(20:1(11Z)/20:5(5Z,8Z,11Z,14Z,17Z)/0:0) + Adrenoyl-CoA => Coenzyme A + TG(20:1(11Z)/20:5(5Z,8Z,11Z,14Z,17Z)/22:4(7Z,10Z,13Z,16Z)); catalysed by Diacylglycerol O-acyltransferase 1 (DGAT1)

Linked pathways:
Glycolysis via Dihydroxyacetone phosphate

Proteins:
Glycerol-3-phosphate acyltransferase 1, mitochondrial (GPAM, Q9HCL2); Glycerol-3-phosphate dehydrogenase [NAD(+)], cytoplasmic (GPD1, P21695); 1-acyl-sn-glycerol-3-phosphate acyltransferase alpha (AGPAT1, Q99943); Diacylglycerol O-acyltransferase 1 (DGAT1, O75907); Phosphatidate phosphatase LPIN1 (LPIN1, Q14693)

Metabolites:
Adrenoyl-CoA; Coenzyme A; DG(20:1(11Z)/20:5(5Z,8Z,11Z,14Z,17Z)/0:0); Dihydroxyacetone phosphate; Eicosapentaenoyl-CoA; Glycerol 3-phosphate; Gondoyl-CoA; Hydrogen Ion; LPA(20:1(11Z)/0:0); NAD; NADH; PA(20:1(11Z)/20:5(5Z,8Z,11Z,14Z,17Z)); Phosphate; TG(20:1(11Z)/20:5(5Z,8Z,11Z,14Z,17Z)/22:4(7Z,10Z,13Z,16Z)); Water

References:
PMID 18238778, PMID 21873652, PMID 16214399, PMID 8944226, PMID 24549054, PMID 7772607, PMID 14702039, PMID 17974005

Pathway: De Novo Triacylglycerol Biosynthesis TG(20:1(11Z)/20:5(5Z,8Z,11Z,14Z,17Z)/22:4(7Z,10Z,13Z,16Z)) (SMP0022954, PW023829)